One subsystem of Lactobacillus rhamnosus strain 313 (Tjmoutinho/Lactobacillus), a genome-scale metabolic model of Lacticaseibacillus rhamnosus: 3 reactions and 4 genes.
The model file names no subsystems; reactions are grouped by the subsystem or pathway that their identifiers have in BiGG, VMH, KEGG or MetaCyc, so a group may be only a fragment of its pathway.

1. (R)-Acetoin racemase, EC 5.1.2.4
   ACTN ⇌ (S)-Acetoin  (cytosol)
   Genes: 47715__SBML_DOTdSBML_DOT__peg_._1726 or 47715__SBML_DOTdSBML_DOT__peg_._2875

2. rxn02527, EC 1.1.1.-
   NADH + H+ + Butanal ⇌ NAD + n-Butanol  (cytosol)
   Genes: 47715__SBML_DOTdSBML_DOT__peg_._1219

3. Acetoacetate:CoA ligase (AMP-forming), EC 6.2.1.16
   ATP + CoA + Acetoacetate → PPi + AMP + H+ + Acetoacetyl-CoA  (cytosol)
   Genes: 47715__SBML_DOTdSBML_DOT__peg_._529

Genes: 47715__SBML_DOTdSBML_DOT__peg_._1726, 47715__SBML_DOTdSBML_DOT__peg_._2875, 47715__SBML_DOTdSBML_DOT__peg_._1219, 47715__SBML_DOTdSBML_DOT__peg_._529

Subsystem: Butanoate metabolism